Transport [vm, gm] in Saccharomyces cerevisiae S288C
Subsystem of The Consensus Genome-Scale Metabolic Model of Yeast (vttresearch/Comp2GPR), a genome-scale metabolic model of Saccharomyces cerevisiae S288C. It holds 8 reactions.

1. 1-phosphatidyl-1D-myo-inositol 3-phosphate (1-16:0, 2-16:1) transport, vacuolar membrane-Golgi membrane (r_3941)
   1-phosphatidyl-1D-myo-inositol 3-phosphate (1-16:0, 2-16:1) [vacuolar membrane] ⇌ 1-phosphatidyl-1D-myo-inositol 3-phosphate (1-16:0, 2-16:1) [Golgi membrane]

2. 1-phosphatidyl-1D-myo-inositol 3-phosphate (1-16:1, 2-16:1) transport, vacuolar membrane-Golgi membrane (r_3942)
   1-phosphatidyl-1D-myo-inositol 3-phosphate (1-16:1, 2-16:1) [vacuolar membrane] ⇌ 1-phosphatidyl-1D-myo-inositol 3-phosphate (1-16:1, 2-16:1) [Golgi membrane]

3. 1-phosphatidyl-1D-myo-inositol 3-phosphate (1-18:0, 2-16:1) transport, vacuolar membrane-Golgi membrane (r_3943)
   1-phosphatidyl-1D-myo-inositol 3-phosphate (1-18:0, 2-16:1) [vacuolar membrane] ⇌ 1-phosphatidyl-1D-myo-inositol 3-phosphate (1-18:0, 2-16:1) [Golgi membrane]

4. 1-phosphatidyl-1D-myo-inositol 3-phosphate (1-18:1, 2-16:1) transport, vacuolar membrane-Golgi membrane (r_3944)
   1-phosphatidyl-1D-myo-inositol 3-phosphate (1-18:1, 2-16:1) [vacuolar membrane] ⇌ 1-phosphatidyl-1D-myo-inositol 3-phosphate (1-18:1, 2-16:1) [Golgi membrane]

5. 1-phosphatidyl-1D-myo-inositol 3-phosphate (1-16:0, 2-18:1) transport, vacuolar membrane-Golgi membrane (r_3945)
   1-phosphatidyl-1D-myo-inositol 3-phosphate (1-16:0, 2-18:1) [vacuolar membrane] ⇌ 1-phosphatidyl-1D-myo-inositol 3-phosphate (1-16:0, 2-18:1) [Golgi membrane]

6. 1-phosphatidyl-1D-myo-inositol 3-phosphate (1-16:1, 2-18:1) transport, vacuolar membrane-Golgi membrane (r_3946)
   1-phosphatidyl-1D-myo-inositol 3-phosphate (1-16:1, 2-18:1) [vacuolar membrane] ⇌ 1-phosphatidyl-1D-myo-inositol 3-phosphate (1-16:1, 2-18:1) [Golgi membrane]

7. 1-phosphatidyl-1D-myo-inositol 3-phosphate (1-18:0, 2-18:1) transport, vacuolar membrane-Golgi membrane (r_3947)
   1-phosphatidyl-1D-myo-inositol 3-phosphate (1-18:0, 2-18:1) [vacuolar membrane] ⇌ 1-phosphatidyl-1D-myo-inositol 3-phosphate (1-18:0, 2-18:1) [Golgi membrane]

8. 1-phosphatidyl-1D-myo-inositol 3-phosphate (1-18:1, 2-18:1) transport, vacuolar membrane-Golgi membrane (r_3948)
   1-phosphatidyl-1D-myo-inositol 3-phosphate (1-18:1, 2-18:1) [vacuolar membrane] ⇌ 1-phosphatidyl-1D-myo-inositol 3-phosphate (1-18:1, 2-18:1) [Golgi membrane]